Fatty acid oxidation in Streptococcus agalactiae GB00900
Subsystem of AGORA2 Streptococcus agalactiae GB00900, a genome-scale metabolic model of Streptococcus agalactiae GB00900, version 2.01. It holds 11 reactions and 11 genes.

1. acetyl-CoA C-acyltransferase (butanoyl-CoA) (r) (ACACT2r), EC 2.3.1.16
   Acetyl-CoA + Butanoyl-CoA ⇌ 3-Oxohexanoyl-CoA + CoA  (cytosol)
   Genes: SAG0352_RS0108180 or (WP_000796107.1 or SAG0352_RS0108180)

2. acetyl-CoA C-acyltransferase (hexanoyl-CoA) (r) (ACACT3r), EC 2.3.1.16
   Acetyl-CoA + Hexanoyl-CoA (n-C6:0CoA) ⇌ 3-Oxooctanoyl-CoA + CoA  (cytosol)
   Genes: SAG0352_RS0108180

3. acetyl-CoA C-acyltransferase (octanoyl-CoA) (r) (ACACT4r), EC 2.3.1.16
   Acetyl-CoA + Octanoyl-CoA (n-C8:0CoA) ⇌ 3-Oxodecanoyl-CoA + CoA  (cytosol)
   Genes: SAG0352_RS0108180

4. acetyl-CoA C-acyltransferase (decanoyl-CoA) (r) (ACACT5r), EC 2.3.1.16
   Acetyl-CoA + Decanoyl-CoA (n-C10:0CoA) ⇌ 3-Oxododecanoyl-CoA + CoA  (cytosol)
   Genes: SAG0352_RS0108180

5. acetyl-CoA C-acyltransferase (dodecanoyl-CoA) (r) (ACACT6r), EC 2.3.1.16
   Acetyl-CoA + Dodecanoyl-CoA (n-C12:0CoA) ⇌ 3-Oxotetradecanoyl-CoA + CoA  (cytosol)
   Genes: SAG0352_RS0108180

6. acetyl-CoA C-acyltransferase (tetradecanoyl-CoA) (r) (ACACT7r), EC 2.3.1.16
   Acetyl-CoA + Tetradecanoyl-CoA (n-C14:0CoA) ⇌ 3-oxopalmitoyl-CoA(4-) + CoA  (cytosol)
   Genes: SAG0352_RS0108180

7. Acetyl Coenzyme A Acp Transacylase (ACOATA), EC 2.3.1.38
   acyl carrier protein + Acetyl-CoA ⇌ Acetyl-ACP + CoA  (cytosol)
   Genes: SAG0352_RS0107940 and (SAG0352_RS0107915 or SAG0352_RS0100970)

8. (3S)-3-Hydroxyacyl-CoA:NAD+ oxidoreductase (HACLCOAOR)
   (S)-3-Hydroxyacyl-CoA + NAD+ ⇌ 3-Oxoacyl-CoA + H+ + NADH  (cytosol)
   Genes: SAG0352_RS0107130

9. (S)-3-Hydroxybutanoyl-CoA:NADP+ oxidoreductase (HBCOAOR)
   3-Hydroxybutanoyl-CoA + NADP+ ⇌ Acetoacetyl-CoA + 2 H+ + NADPH  (cytosol)
   Genes: WP_000153115.1 or SAG0352_RS0107130

10. Malonyl Coenzyme A-Acp Transacylase (MCOATA), EC 2.3.1.85
   acyl carrier protein + Malonyl-CoA ⇌ CoA + Malonyl-[acyl-carrier protein]  (cytosol)
   Genes: SAG0352_RS0107925 or WP_001045399.1

11. Palmitoyl-CoA:retinol O-acyltransferase (PCOAAT)
   O2 + Palmitoyl-CoA (n-C16:0CoA) + All-trans-Retinol → Retinyl Palmitate + CoA + H2O  (cytosol)
   Genes: SAG0352_RS0104500 or WP_032457461.1

Genes: SAG0352_RS0108180, WP_000796107.1, SAG0352_RS0107940, SAG0352_RS0107915, SAG0352_RS0100970, SAG0352_RS0107130, WP_000153115.1, SAG0352_RS0107925, WP_001045399.1, SAG0352_RS0104500, WP_032457461.1